Lactobacillus plantarum UCMA 3037 (Tjmoutinho/Lactobacillus): Porphyrin and chlorophyll metabolism
Organism: Lactiplantibacillus plantarum UCMA 3037
16 reactions and 3 genes.
The model file names no subsystems; reactions are grouped by the subsystem or pathway that their identifiers have in BiGG, VMH, KEGG or MetaCyc, so a group may be only a fragment of its pathway.

1. L-Glutamate:tRNA(Glu) ligase (AMP-forming) (rxn06937_c), EC 6.1.1.17, 6.1.1.24
   ATP + L-Glutamate + tRNA-Glu => PPi + AMP + H+ + L-Glutamyl-tRNA-Glu  (cytosol)
   Genes: 1284223_._3_._peg_._240

2. precorrin-8X methylmutase (rxn04052_c), EC 5.4.1.2, 5.4.99.60
   2 H+ + Cobalt-precorrin 8 <=> Cobyrinate  (cytosol)
   Genes: 1284223_._3_._peg_._2168

3. Precorrin 8X 11,12-methylmutase (rxn03512_c), EC 5.4.1.2, 5.4.99.61
   3 H+ + Precorrin 8 <=> Hydrogenobyrinate  (cytosol)
   Genes: 1284223_._3_._peg_._2168

4. protoheme ferro-lyase (protoporphyrin-forming) (rxn00224_c), EC 4.99.1.1
   Protoporphyrin + Fe2+ <=> Heme + 2 H+  (cytosol)
   Genes: 1284223_._3_._peg_._776

5. Nicotinate-nucleotide:dimethylbenzimidazole phospho-D-ribosyltransferase (rxn02897_c), EC 2.4.2.21
   Nicotinate ribonucleotide + Dimethylbenzimidazole => H+ + Niacin + alpha-Ribazole 5'-phosphate  (cytosol)

6. alpha-ribazole 5-phosphate phosphatase (rxn03150_c), EC 3.1.3.73
   H2O + alpha-Ribazole 5'-phosphate => Phosphate + alpha-Ribazole  (cytosol)

7. Adenosylcobalamin 5'-phosphate synthase (rxn03538_c), EC 2.7.8.26
   alpha-Ribazole + Adenosylcobinamide-GDP => H+ + GMP + Calomide  (cytosol)

8. Protoporphyrinogen-IX:oxygen oxidoreductase (rxn02304_c), EC 1.3.3.4
   6 H2O + 2 Protoporphyrin => 3 O2 + 2 ProtoporphyrinogenIX  (cytosol)

9. Coproporphyrinogen:oxygen oxidoreductase(decarboxylating) (rxn02303_c), EC 1.3.3.3
   2 H2O + 2 CO2 + ProtoporphyrinogenIX => O2 + 2 H+ + CoproporphyrinogenIII  (cytosol)

10. Uroporphyrinogen-III carboxy-lyase (rxn02288_c), EC 4.1.1.37
   4 CO2 + CoproporphyrinogenIII => 4 H+ + UroporphyrinogenIII  (cytosol)

11. S-Adenosyl-L-methionine:uroporphyrin-III C-methyltransferase (rxn02287_c), EC 2.1.1.107
   2 S-Adenosyl-L-methionine + UroporphyrinogenIII => 2 S-Adenosyl-homocysteine + H+ + Precorrin 2  (cytosol)

12. S-Adenosyl-L-methionine:uroporphyrin-III C-methyltransferase (rxn02774_c), EC 1.3.1.76
   NAD + Precorrin 2 => NADH + 2 H+ + Sirohydrochlorin  (cytosol)

13. S-Adenosyl-L-methionine:uroporphyrin-III C-methyltransferase (rxn02056_c), EC 4.99.1.4
   Sirohydrochlorin + Fe2+ => 2 H+ + Siroheme  (cytosol)

14. ATP:cobinamide Cobeta-adenosyltransferase (rxn05029_c), EC 2.5.1.17
   ATP + H+ + Cobinamide => Triphosphate + Adenosyl cobinamide  (cytosol)

15. rxn04413 (rxn04413_c), EC 2.7.1.156
   GTP + Adenosyl cobinamide => GDP + H+ + Adenosyl cobinamide phosphate  (cytosol)

16. Adenosyl cobinamide phosphate guanyltransferase (rxn03537_c), EC 2.7.7.62
   GTP + Adenosyl cobinamide phosphate => PPi + H+ + Adenosylcobinamide-GDP  (cytosol)